D-Glutamine and D-glutamate metabolism in Bacillus subtilis subsp. subtilis str. 168
Subsystem of Bacillus_subtilis_subsp._subtilis_str._168_SEED_model (yw595/SEED), a genome-scale metabolic model of Bacillus subtilis subsp. subtilis str. 168. It holds 3 reactions and 4 genes.
The model file names no subsystems; reactions are grouped by the subsystem or pathway that their identifiers have in BiGG, VMH, KEGG or MetaCyc, so a group may be only a fragment of its pathway.

1. L-Glutamate racemase, EC 5.1.1.3
   L-Glutamate <=> D-Glutamate  (cytosol)
   Genes: (peg.2683) or (peg.2842)

2. UDP-N-acetylmuramoyl-L-alanine:D-glutamate ligase(ADP-forming), EC 6.3.2.9
   ATP + D-Glutamate + UDP-N-acetylmuramoyl-L-alanine => ADP + Phosphate + H+ + UDP-N-acetylmuramoyl-L-alanyl-D-glutamate  (cytosol)
   Genes: peg.1522

3. UDP-N-acetylmuramate:L-alanine ligase (ADP-forming), EC 6.3.2.8
   ATP + L-Alanine + UDP-MurNAc => ADP + Phosphate + H+ + UDP-N-acetylmuramoyl-L-alanine  (cytosol)
   Genes: peg.2982